A KEGG organism pathway
Organism: Coenobita brevimanus (land hermit crab)
Genes are placed on KEGG's reference pathway by orthology. The organism may not use every step.
Only part of this genome's gene assignments is listed here.

## Reaction sequence 1 (genes listed for only part of it)
1. alpha-D-Glucose => alpha-D-Glucose 6-phosphate. ATP + alpha-D-Glucose <=> ADP + alpha-D-Glucose 6-phosphate (R01786, EC 2.7.1.1). Catalysed by hexokinase: Hex-A (145415699).
2. alpha-D-Glucose 6-phosphate => D-Glucose 1-phosphate. D-Glucose 1-phosphate <=> alpha-D-Glucose 6-phosphate (R00959, EC 5.4.2.2). Catalysed by phosphoglucomutase: Pgm1 (145393859).
3. D-Glucose 1-phosphate => UDP-glucose. Reaction R00289.

## Further reactions
* UDP-glucose => UDP-glucuronate. UDP-glucose + H2O + 2 NAD+ <=> UDP-glucuronate + 2 NADH + 2 H+ (R00286, EC 1.1.1.22). Catalysed by UDPglucose 6-dehydrogenase: sgl (145408059).
* D-Mannose => D-Mannose 6-phosphate. ATP + D-Mannose <=> ADP + D-Mannose 6-phosphate (R01326, EC 2.7.1.1). Catalysed by hexokinase: Hex-A.
* D-Fructose => D-Fructose 6-phosphate. ATP + D-Fructose <=> ADP + D-Fructose 6-phosphate (R00760, EC 2.7.1.1). Catalysed by hexokinase: Hex-A.
* D-Glucosamine => D-Glucosamine 6-phosphate. ATP + D-Glucosamine <=> ADP + D-Glucosamine 6-phosphate (R01961, EC 2.7.1.1). Catalysed by hexokinase: Hex-A.

Name of this pathway: Biosynthesis of nucleotide sugars - Coenobita brevimanus (land hermit crab)
KEGG pathway cbrm01250
Class: Pathway map
